iJB785_no_zero_flux (pnnl-predictive-phenomics/syn_bmca): Intracellular demand
Organism: an organism or community that the file does not name
7 reactions.
The model file names no subsystems; reactions are grouped by the subsystem or pathway that their identifiers have in BiGG, VMH, KEGG or MetaCyc, so a group may be only a fragment of its pathway.

Boundary reactions, cytosol, leaves the system: Formate; Hydrogen; Dialurate; Carbon monoxide; 5'-deoxyribose; S-Adenosyl-4-methylthio-2-oxobutanoate; Photon energy loss (heat/fluorescence).